# Cardiolipin Biosynthesis CL(22:5(7Z,10Z,13Z,16Z,19Z)/16:1(9Z)/22:5(4Z,7Z,10Z,13Z,16Z)/22:6(4Z,7Z,10Z,13Z,16Z,19Z)) (SMP0237089)

Organism: Homo sapiens
Category: Metabolite Pathway / Metabolic

## Summary
Cardiolipin (CL) is an important component of the inner mitochondrial membrane where it constitutes about 20% of the total lipid composition. It is essential for the optimal function of numerous enzymes that are involved in mitochondrial energy metabolism (Wikipedia). Cardiolipin biosynthesis occurs mainly in the mitochondria, but there also exists an alternative synthesis route for CDP-diacylglycerol that takes place in the endoplasmic reticulum. This second route may supplement this pathway. All membrane-localized enzymes are coloured dark green in the image. First, dihydroxyacetone phosphate (or glycerone phosphate) from glycolysis is used by the cytosolic enzyme glycerol-3-phosphate dehydrogenase [NAD(+)] to synthesize sn-glycerol 3-phosphate. Second, the mitochondrial outer membrane enzyme glycerol-3-phosphate acyltransferase esterifies an acyl-group to the sn-1 position of sn-glycerol 3-phosphate to form 1-acyl-sn-glycerol 3-phosphate (lysophosphatidic acid or LPA). Third, the enzyme 1-acyl-sn-glycerol-3-phosphate acyltransferase converts LPA into phosphatidic acid (PA or 1,2-diacyl-sn-glycerol 3-phosphate) by esterifying an acyl-group to the sn-2 position of the glycerol backbone. PA is then transferred to the inner mitochondrial membrane to continue cardiolipin synthesis. Fourth, magnesium-dependent phosphatidate cytidylyltransferase catalyzes the conversion of PA into CDP-diacylglycerol. Fifth, CDP-diacylglycerol--glycerol-3-phosphate 3-phosphatidyltransferase synthesizes phosphatidylglycerophosphate (PGP). Sixth, phosphatidylglycerophosphatase and protein-tyrosine phosphatase dephosphorylates PGP to form phosphatidylglycerol (PG). Last, cardiolipin synthase catalyzes the synthesis of cardiolipin by transferring a phosphatidyl group from a second CDP-diacylglycerol to PG. It requires a divalent metal cation cofactor.

## Reactions among these elements
1. Dihydroxyacetone phosphate + NADH => Glycerol 3-phosphate + NAD; catalyst: Glycerol-3-phosphate dehydrogenase [NAD(+)], cytoplasmic (GPD1)
2. Clupanodonoyl-CoA + Glycerol 3-phosphate => Coenzyme A + LysoPA(22:5(7Z,10Z,13Z,16Z,19Z)/0:0); catalyst: Glycerol-3-phosphate acyltransferase (GPAM)
3. LysoPA(22:5(7Z,10Z,13Z,16Z,19Z)/0:0) + Palmitoleyl-CoA => PA(22:5(7Z,10Z,13Z,16Z,19Z)/16:1(9Z)) + Coenzyme A; catalyst: 1-Acyl-sn-glycerol-3-phosphate acyltransferase epsilon (AGPAT5)
4. Cytidine triphosphate + PA(22:5(7Z,10Z,13Z,16Z,19Z)/16:1(9Z)) => Pyrophosphate + CDP-DG(22:5(7Z,10Z,13Z,16Z,19Z)/16:1(9Z)); catalyst: Phosphatidate cytidylyltransferase 2 (CDS2)
5. CDP-DG(22:5(7Z,10Z,13Z,16Z,19Z)/16:1(9Z)) + Glycerol 3-phosphate => PGP(22:5(7Z,10Z,13Z,16Z,19Z)/16:1(9Z)) + Cytidine monophosphate; catalyst: CDP-diacylglycerol--glycerol-3-phosphate 3-phosphatidyltransferase, mitochondrial (PGS1)

## Proteins
Glycerol-3-phosphate dehydrogenase [NAD(+)], cytoplasmic (GPD1, P21695); 1-Acyl-sn-glycerol-3-phosphate acyltransferase epsilon (AGPAT5, Q9NUQ2); Phosphatidate cytidylyltransferase 2 (CDS2, O95674); CDP-diacylglycerol--glycerol-3-phosphate 3-phosphatidyltransferase, mitochondrial (PGS1, Q32NB8); Phosphatidylglycerophosphatase and protein-tyrosine phosphatase 1 (PTPMT1, Q8WUK0); Cardiolipin synthase (CRLS1, Q9UJA2); Glycerol-3-phosphate acyltransferase

## Genes in the diagram
GPAM

## Metabolites
CDP-DG(22:5(4Z,7Z,10Z,13Z,16Z)/22:6(4Z,7Z,10Z,13Z,16Z,19Z)); CDP-DG(22:5(7Z,10Z,13Z,16Z,19Z)/16:1(9Z)); Clupanodonoyl-CoA; Coenzyme A; Cytidine monophosphate; Cytidine triphosphate; Dihydroxyacetone phosphate; Glycerol 3-phosphate; Hydrogen Ion; LysoPA(22:5(7Z,10Z,13Z,16Z,19Z)/0:0); NAD; NADH; PA(22:5(7Z,10Z,13Z,16Z,19Z)/16:1(9Z)); Palmitoleyl-CoA; PG(16:0/16:0); PGP(22:5(7Z,10Z,13Z,16Z,19Z)/16:1(9Z)); Phosphate; Pyrophosphate; Water

## References
PMID 16678169, PMID 21173190, PMID 22409430, PMID 16460752, PMID 24549054, PMID 7772607, PMID 14702039, PMID 17974005